5,6-dimethylbenzimidazole biosynthesis I (aerobic) in an organism or community that the file does not name
Subsystem of output (mishakula-group/BioEMMA_article), a genome-scale metabolic model of an organism or community that the file does not name. It holds 3 reactions and 4 genes.

1. ATP:riboflavin 5'-phosphotransferase (rxn00392_c0), EC 2.7.1.26
   Riboflavin + ATP => H+ + ADP + FMN  (cytosol)
   Genes: BJKHBEAE_01519

2. FMNH2:NAD+ oxidoreductase (rxn03974_c0), EC 1.5.1.39
   2 H+ + NADH + FMN => NAD + FMNH2  (cytosol)
   Genes: BJKHBEAE_00466 or BJKHBEAE_00552 or BJKHBEAE_03117

3. FMNH2:NADP+ oxidoreductase (rxn03975_c0), EC 1.5.1.39
   2 H+ + NADPH + FMN => NADP + FMNH2  (cytosol)
   Genes: BJKHBEAE_00466 or BJKHBEAE_00552 or BJKHBEAE_03117

Genes: BJKHBEAE_01519, BJKHBEAE_00466, BJKHBEAE_00552, BJKHBEAE_03117